Pathway: Glycerophospholipid metabolism - Bifidobacterium animalis subsp. lactis Bl12
KEGG pathway bani00564
Organism: Bifidobacterium animalis subsp. lactis Bl12 (Prokaryotes > Bacteria > Actinomycetota > Bifidobacterium)
The steps and any description are KEGG's general ones. This genome's genes are matched to them by orthology.
Class: Metabolism > Lipid metabolism

Reactions
* Phosphatidate => CDP-diacylglycerol. CTP + Phosphatidate <=> Diphosphate + CDP-diacylglycerol (R01799, EC 2.7.7.41). Catalysed by phosphatidate cytidylyltransferase: BL12_03885.
* sn-Glycerol 3-phosphate <=> Glycerone phosphate. sn-Glycerol 3-phosphate + NAD+ <=> Glycerone phosphate + NADH + H+ (R00842, EC 1.1.1.94). Catalysed by glycerol-3-phosphate dehydrogenase (NAD(P)+): BL12_01245.
* 1-Acyl-sn-glycerol 3-phosphate => Phosphatidate. Phosphatidate + CoA <=> 1-Acyl-sn-glycerol 3-phosphate + Acyl-CoA (R02241, EC 2.3.1.51). Catalysed by 1-acyl-sn-glycerol-3-phosphate acyltransferase: BL12_05520.
* sn-Glycerol 3-phosphate <=> Glycerone phosphate. sn-Glycerol 3-phosphate + NADP+ <=> Glycerone phosphate + NADPH + H+ (R00844, EC 1.1.1.94). Catalysed by glycerol-3-phosphate dehydrogenase (NAD(P)+): BL12_01245.
* CDP-diacylglycerol => Phosphatidylglycerophosphate. CDP-diacylglycerol + sn-Glycerol 3-phosphate <=> CMP + Phosphatidylglycerophosphate (R01801, EC 2.7.8.5). Catalysed by CDP-diacylglycerol---glycerol-3-phosphate 3-phosphatidyltransferase: pgsA (BL12_05575).
* CDP-diacylglycerol + Phosphatidylglycerol => Cardiolipin. Phosphatidylglycerol + CDP-diacylglycerol <=> Cardiolipin + CMP (R02030, EC 2.7.8.41). Catalysed by cardiolipin synthase (CMP-forming): BL12_03970.

Other genes on the map
* BL12_00465: alpha/beta hydrolase [K01048; EC 3.1.1.5]
